Purine metabolism in Gardnerella vaginalis
Subsystem of 2702.168 (emmamglass/bacterialvaginosis_interactions), a genome-scale metabolic model of Gardnerella vaginalis. It holds 61 reactions and 55 genes.
The model file names no subsystems; reactions are grouped by the subsystem or pathway that their identifiers have in BiGG, VMH, KEGG or MetaCyc, so a group may be only a fragment of its pathway.
Gene identifiers with a prefix, such as gvg:HMPREF0421_20854, appear to be sequence matches in KEGG and can belong to other species.

reaction | equation | compartment | EC | gene rule | PMID
1-(5'-Phosphoribosyl)-5-Amino-4-Imidazolecarboxamide:Pyrophosphate Phosphoribosyltransferase | 5-Amino-4-imidazolecarboxyamide + PRPP → AICAR + PPi + H+ | cytosol | 2.4.2.7 | gvg:HMPREF0421_20854 or syf:Synpcc7942_2454 or mby:MSBRM_2908 | -
10-Formyltetrahydrofolate:5'-phosphoribosyl-5-amino-4- | 10-Formyltetrahydrofolate + AICAR ⇌ FAICAR + Tetrahydrofolate | cytosol | 2.1.2.3 | gvh:HMPREF9231_0718 | -
Phosphoribosylglycinamide Formyltransferase | 10-Formyltetrahydrofolate + GAR ⇌ H+ + Tetrahydrofolate + N-Formyl-GAR | cytosol | 2.1.2.2 | gvg:HMPREF0421_20872 | -
Phosphoribosylformylglycinamidine Synthase | H2O + ATP + L-Glutamine + N-Formyl-GAR → ADP + Phosphate + L-Glutamate + H+ + 5'-Phosphoribosylformylglycinamidine | cytosol | 6.3.5.3 | gvh:HMPREF9231_0694 | -
Phosphoribosylformylglycinamidine Cyclo-Ligase | 5'-Phosphoribosylformylglycinamidine + ATP ⇌ AIR + ADP + Phosphate + H+ | cytosol | 6.3.3.1 | gva:HMPREF0424_1033 or erm:EYR00_11420 or clt:CM240_2724 | -
5-Amino-1-(5-Phospho-D-Ribosyl)Imidazole:Carbon-Dioxide Ligase (Adp-Forming) | ATP + H2CO3 + AIR → 5-phosphoribosyl-5-carboxyaminoimidazole + ADP + Phosphate + 2 H+ | cytosol | 6.3.4.18 | gvg:HMPREF0421_20882 | -
IMP 1,2-hydrolase (decyclizing) | FAICAR → H2O + IMP | cytosol | 2.1.2.3, 3.5.4.10 | gvh:HMPREF9231_0718 | -
IMP dehydrogenase | H2O + NAD + IMP ⇌ NADH + H+ + XMP | cytosol | 1.1.1.205 | gvg:HMPREF0421_20943 or gvh:HMPREF9231_0768 | -
Xanthosine 5'-Phosphate Phosphohydrolase | H2O + XMP → Phosphate + Xanthosine | cytosol | 3.1.3.5 | bih:BIP78_1623 | -
RXN0-363 | Xanthosine + H2O ⇌ XAN + D-Ribose | cytosol | 3.2.2.1, 3.2.2.8 | gva:HMPREF0424_1044 or bbv:HMPREF9228_1466 or gvg:HMPREF0421_21146 or gvh:HMPREF9231_1032 | -
Xmp:Pyrophosphate Phosphoribosyltransferase | PRPP + XAN → PPi + H+ + XMP | cytosol | 2.4.2.22, 2.4.2.8 | gvg:HMPREF0421_20441 or gvh:HMPREF9231_0433 | -
Gmp Synthetase | ATP + NH3 + XMP → PPi + AMP + 3 H+ + GMP | cytosol | 6.3.4.1, 6.3.5.2 | gvh:HMPREF9231_0973 | -
5'-AMP nucleotidase | H2O + GMP ⇌ Phosphate + Guanosine | cytosol | 3.1.3.5 | bih:BIP78_1623 | -
Guanosine ribohydrolase | Guanosine + H2O ⇌ Guanine + beta-D-Ribofuranose | cytosol | 3.2.2.1 | gva:HMPREF0424_1044 or bbv:HMPREF9228_1466 or gvg:HMPREF0421_21146 or gvh:HMPREF9231_1032 | -
Diphosphate 5-Phospho-Alpha-D-Ribosyltransferase | Guanine + PRPP → GMP + PPi + H+ | cytosol | 2.4.2.22, 2.4.2.7, 2.4.2.8 | gvg:HMPREF0421_20854 or gvg:HMPREF0421_20441 or syf:Synpcc7942_2454 or gvh:HMPREF9231_0433 or mby:MSBRM_2908 | -
Guanylate Kinase | ATP + H+ + GMP ⇌ ADP + GDP | cytosol | 2.7.4.8 | gvg:HMPREF0421_20760 | -
Inosinase | Inosine + H2O ⇌ HYXN + beta-D-Ribofuranose | cytosol | 3.2.2.1, 3.2.2.2 | gva:HMPREF0424_1044 or bbv:HMPREF9228_1466 or gvg:HMPREF0421_21146 or gvh:HMPREF9231_1032 | -
Hypoxanthine Phosphoribosyltransferase | PRPP + HYXN → IMP + PPi + H+ | cytosol | 2.4.2.8 | gvg:HMPREF0421_20441 | -
5'-AMP nucleotidase | H2O + IMP ⇌ Phosphate + Inosine | cytosol | 3.1.3.5, 3.1.3.99 | bih:BIP78_1623 | -
ADENYLOSUCCINATE-SYNTHASE-RXN | GTP + L-Aspartate + IMP → Adenylosuccinate + Phosphate + GDP + 2 H+ | cytosol | 6.3.4.4 | gvh:HMPREF9231_1337 | -
6-N-(1,2-dicarboxyethyl)AMP AMP-lyase | Adenylosuccinate ⇌ AMP + Fumarate | cytosol | 4.3.2.2 | gvg:HMPREF0421_20644 | -
6-N-(1,2-Dicarboxyethyl)Amp Amp-Lyase | SAICAR ⇌ Fumarate + AICAR | cytosol | 4.3.2.2 | gvg:HMPREF0421_20644 | -
N-Ribosyladenine Ribohydrolase | Adenosine + H2O ⇌ Adenine + beta-D-Ribofuranose | cytosol | 3.2.2.1, 3.2.2.7 | gva:HMPREF0424_1044 or bbv:HMPREF9228_1466 or gvg:HMPREF0421_21146 or gvh:HMPREF9231_1032 | -
ADENPRIBOSYLTRAN-RXN | PRPP + Adenine → PPi + AMP + H+ | cytosol | 2.4.2.7, 2.4.2.8 | gvg:HMPREF0421_20854 or gvg:HMPREF0421_20441 or syf:Synpcc7942_2454 or mby:MSBRM_2908 | -
Amp Phosphoribohydrolase | H2O + AMP ⇌ alpha-D-Ribose 5-phosphate + Adenine | cytosol | 3.2.2.4 | prag:EKN56_03970 | -
GMP synthase | H2O + ATP + L-Glutamine + XMP → PPi + AMP + L-Glutamate + 3 H+ + GMP | cytosol | 6.3.5.2 | gvh:HMPREF9231_0973 | -
Glutamine Ribosylpyrophosphate 5-Phosphate Amidotransferase | H2O + L-Glutamine + PRPP → 5-Phosphoribosylamine + PPi + L-Glutamate + H+ | cytosol | 2.4.2.14 | gvg:HMPREF0421_20875 | -
Phosphoribosylglycinamide Synthetase | ATP + Glycine + 5-Phosphoribosylamine → ADP + Phosphate + H+ + GAR | cytosol | 6.3.4.13 | gvg:HMPREF0421_20877 | -
Adenylate Cyclase, Nucleus | ATP → cAMP + PPi + H+ | cytosol | 4.6.1.1 | aba:Acid345_2395 or lfs:HFV01_24045 or ter:Tery_3412 or arp:NIES39_A07050 | -
Guanylate Cyclase, Nucleus | GTP → cGMP + PPi + H+ | cytosol | 4.6.1.1, 4.6.1.2 | aba:Acid345_2395 or lfs:HFV01_24045 or ter:Tery_3412 or arp:NIES39_A07050 | -
2'-Deoxyguanosine 5'-diphosphate:oxidized-thioredoxin | GDP + trdrd ⇌ dGDP + H2O + trdox | cytosol | 1.17.4.1 | gva:HMPREF0424_0176 or jpo:G7058_09485 or mev:Metev_0772 or gvh:HMPREF9231_0189 | -
Dgmp Phosphotransferase | ATP + H+ + dGMP ⇌ ADP + dGDP | cytosol | 2.7.4.12, 2.7.4.8 | gvg:HMPREF0421_20760 | -
dATP:pyruvate O2-phosphotransferase | Phosphoenolpyruvate + H+ + dGDP ⇌ Pyruvate + dGTP | cytosol | 2.7.1.40 | gvg:HMPREF0421_20976 | -
GTP:pyruvate 2-O-phosphotransferase | GDP + Phosphoenolpyruvate + H+ ⇌ Pyruvate + GTP | cytosol | 2.7.1.40 | gvg:HMPREF0421_20976 | -
dATP:pyruvate 2-O-phosphotransferase | Phosphoenolpyruvate + H+ + dADP ⇌ dATP + Pyruvate | cytosol | 2.7.1.40 | gvg:HMPREF0421_20976 | -
dGTP triphosphohydrolase | dGTP + H2O ⇌ Deoxyguanosine + Triphosphate + H+ | cytosol | 3.1.5.1 | gvg:HMPREF0421_20910 | -
2'-Deoxyguanosine 5'-triphosphate diphosphohydrolase | H2O + dGTP → dGMP + PPi + 2 H+ | cytosol | 3.6.1.-, 3.6.1.19 | gvh:HMPREF9231_1158 or cst:CLOST_0588 | -
2'-Deoxyguanosine 5'-monophosphate phosphohydrolase | H2O + dGMP → Phosphate + Deoxyguanosine | cytosol | 3.1.3.5 | bih:BIP78_1623 | -
2'-Deoxyadenosine 5'-diphosphate:oxidized-thioredoxin | ADP + trdrd ⇌ dADP + H2O + trdox | cytosol | 1.17.4.1 | gva:HMPREF0424_0176 or jpo:G7058_09485 or mev:Metev_0772 or gvh:HMPREF9231_0189 | -
Atp:Damp Phosphotransferase | dAMP + ATP + H+ ⇌ ADP + dADP | cytosol | 2.7.4.11, 2.7.4.3 | gvg:HMPREF0421_21262 | -
APS:ATP adenylyltransferase | APS + ATP → AppppA + Sulfate + H+ | cytosol | 2.7.7.53 | satk:SA2016_0839 | -
P1,P4-Bis(5'-Adenosyl)-Tetraphosphate Adenylohydrolase | H2O + AppppA ⇌ ATP + AMP + H+ | cytosol | 3.6.1.17, 3.6.1.61 | pas:Pars_2202 | -
ADP:ATP adenylyltransferase | ATP + ADP → Phosphate + H+ + AppppA | cytosol | 2.7.7.53 | satk:SA2016_0839 | -
3.6.4.9-RXN | H2O + ATP → ADP + Phosphate + H+ | cytosol | 3.6.1.15, 3.6.1.3, 3.6.1.5 | sta:STHERM_c14920 or cki:Calkr_2296 or cmq:B840_02390 | -
Gtp Diphosphokinase | ATP + GTP ⇌ Guanosine 5'-triphosphate,3'-diphosphate + AMP + 2 H+ | cytosol | 2.7.6.5 | gvh:HMPREF9231_0928 or gvg:HMPREF0421_21112 | -
Guanosine-5'-Triphosphate,3'-Diphosphate Pyrophosphatase | H2O + Guanosine 5'-triphosphate,3'-diphosphate → Phosphate + H+ + Guanosine 3',5'-bis(diphosphate) | cytosol | 3.6.1.11, 3.6.1.40 | gvg:HMPREF0421_20721 | -
Guanosine-3',5'-bis(diphosphate) 3'-pyrophosphohydrolase | Guanosine 3',5'-bis(diphosphate) + H2O → PPi + GDP | cytosol | 3.1.7.2 | gvh:HMPREF9231_0928 | -
P1,P4-Bis(5'-nucleosyl)-tetraphosphate nucleotidohydrolase | XppppX + H2O → XMP + XTP + H+ | cytosol | 3.6.1.17 | pas:Pars_2202 | -
XTP pyrophosphohydrolase | XTP + H2O → PPi + 2 H+ + XMP | cytosol | 3.6.1.-, 3.6.1.19, 3.6.1.66 | gvh:HMPREF9231_1158 or cst:CLOST_0588 | -
Bis(5'-Nucleosyl)-Tetraphosphatase (Asymmetrical) | GppppG + H2O → GTP + H+ + GMP | cytosol | 3.6.1.17 | pas:Pars_2202 | -
5-carboxyamino-1-(5-phospho-D-ribosyl)imidazole carboxymutase | 5'-Phosphoribosyl-4-carboxy-5-aminoimidazole → 5-phosphoribosyl-5-carboxyaminoimidazole + H+ | cytosol | 5.4.99.18 | gvg:HMPREF0421_20883 | -
Sulfate Adenylyltransferase | PPi + APS → ATP + Sulfate | cytosol | 2.7.7.4 | gak:X907_0578 or abq:ABAZ39_06030 or rpe:RPE_1761 or azt:TSH58p_03810 or pmob:HG718_01310 | -
Adenylylsulfate Kinase | ATP + APS ⇌ 3-phosphoadenylylsulfate + ADP + H+ | cytosol | 2.7.1.25 | gak:X907_0578 or abq:ABAZ39_06030 or rpe:RPE_1761 or azt:TSH58p_03810 or pmob:HG718_01310 | -
Adenylokinase | ATP + AMP + H+ ⇌ 2 ADP | cytosol | 2.7.4.3 | gvg:HMPREF0421_21262 | -
2'-Deoxyinosine-5'-triphosphate pyrophosphohydrolase | dITP + H2O → dIMP + PPi + 2 H+ | cytosol | 3.6.1.-, 3.6.1.19 | gvh:HMPREF9231_1158 or cst:CLOST_0588 | -
GTP diphosphohydrolase (diphosphate-forming) | H2O + GTP → PPi + 2 H+ + GMP | cytosol | 3.6.1.19, 3.6.1.8 | gvh:HMPREF9231_1158 or cst:CLOST_0588 | -
Inosine 5'-triphosphate pyrophosphohydrolase | ITP + H2O → PPi + 2 H+ + IMP | cytosol | 3.6.1.-, 3.6.1.19, 3.6.1.8 | gvh:HMPREF9231_1158 or cst:CLOST_0588 | -
5'-Nucleotidase | H2O + AMP → Phosphate + Adenosine | cytosol | 3.1.3.5 | bih:BIP78_1623 | -
2'-Deoxyadenosine 5'-monophosphate phosphohydrolase | H2O + dAMP → Deoxyadenosine + Phosphate | cytosol | 3.1.3.5 | bih:BIP78_1623 | -
Adp-Ribose Pyrophosphatase | ADPribose + H2O → AMP + 2 H+ + ribose-5-phosphate | cytosol | 3.6.1.-, 3.6.1.13, 3.6.1.21 | abf:AMK58_07700 | -
Phosphoribosylaminoimidazole-Succinocarboxamide Synthetase | ATP + L-Aspartate + 5'-Phosphoribosyl-4-carboxy-5-aminoimidazole → ADP + Phosphate + 2 H+ + SAICAR | cytosol | 6.3.2.6 | gvh:HMPREF9231_0695 | -

Genes: gvg:HMPREF0421_20854, gvg:HMPREF0421_20441, syf:Synpcc7942_2454, mby:MSBRM_2908, gvh:HMPREF9231_0433, gvg:HMPREF0421_20875, aba:Acid345_2395, lfs:HFV01_24045, ter:Tery_3412, arp:NIES39_A07050, gvg:HMPREF0421_20872, gva:HMPREF0424_1044, bbv:HMPREF9228_1466, gvg:HMPREF0421_21146, gvh:HMPREF9231_1032, gva:HMPREF0424_0176, jpo:G7058_09485, mev:Metev_0772, gvh:HMPREF9231_0189, satk:SA2016_0839, sta:STHERM_c14920, cki:Calkr_2296, cmq:B840_02390, gvh:HMPREF9231_0928, gvg:HMPREF0421_21112, gvg:HMPREF0421_20910, pas:Pars_2202, gvg:HMPREF0421_20943, gvh:HMPREF9231_0768, gvg:HMPREF0421_20883, gak:X907_0578, abq:ABAZ39_06030, rpe:RPE_1761, azt:TSH58p_03810, pmob:HG718_01310, gvg:HMPREF0421_21262, gvh:HMPREF9231_1158, cst:CLOST_0588, bih:BIP78_1623, gvh:HMPREF9231_1337, gvg:HMPREF0421_20877, gvh:HMPREF9231_0718, gva:HMPREF0424_1033, erm:EYR00_11420, clt:CM240_2724, gvg:HMPREF0421_20644, gvg:HMPREF0421_20882, abf:AMK58_07700, gvg:HMPREF0421_20760, gvg:HMPREF0421_20976, gvh:HMPREF9231_0973, gvh:HMPREF9231_0695, gvh:HMPREF9231_0694, gvg:HMPREF0421_20721, prag:EKN56_03970